Tyrosine metabolism in Yersinia pestis (strain Pestoides F)
Subsystem of Path2Models BMID000000141510, a genome-scale metabolic model of Yersinia pestis (strain Pestoides F). It holds 20 reactions and 18 genes.
The model assigns no subsystems; reactions are grouped by the KEGG pathway of their KEGG reaction, so a group may be only a fragment of its pathway. Arrows are two-way because the pipeline did not curate directions.

- 2 H(+) + succinate(2-) + NADPH <-> 4-oxobutanoate + H2O + NADP(+) in the intracellular. Succinate-semialdehyde:NADP+ oxidoreductase (EC 1.2.1.16, 1.2.1.79), encoded by YPDSF_0294 or YPDSF_2406.
- H(+) + H(+) + (3E)-5-oxopent-3-ene-1,2,5-tricarboxylate + NADPH <-> 5-Carboxymethyl-2-hydroxymuconic semialdehyde + H2O + NADP(+) in the intracellular. 5-carboxymethyl-2-hydroxymuconic-semialdehyde:NADP+ oxidoreductase (EC 1.1.1.312, 1.2.1.45), encoded by YPDSF_1360.
- H(+) + 5-Carboxymethyl-2-hydroxymuconic semialdehyde <-> dioxygen + (3,4-dihydroxyphenyl)acetate in the intracellular. 3,4-Dihydroxyphenylacetate:oxygen 2,3-oxidoreductase (decyclizing) (EC 1.13.11.15), encoded by YPDSF_1359.
- H2O + (3,4-dihydroxyphenyl)acetate + NAD(+) <-> H(+) + NADH(2-) + dioxygen + 4-hydroxyphenylacetate in the intracellular. 4-hydroxyphenylacetate,NADH:oxygen oxidoreductase (3-hydroxylating) (EC 1.14.14.9), encoded by YPDSF_1353 or YPDSF_1354.
- 2 H(+) + NADH(2-) + succinate(2-) <-> 4-oxobutanoate + H2O + NAD(+) in the intracellular. Succinate-semialdehyde:NAD+ oxidoreductase (EC 1.2.1.16, 1.2.1.24), encoded by YPDSF_0294 or YPDSF_2406.
- 3,4-dihydroxyphenylethyleneglycol + NAD(+) <-> H(+) + NADH(2-) + 3,4-dihydroxymandelaldehyde in the intracellular. 3,4-dihydroxyphenylethyleneglycol:NAD+ oxidoreductase (EC 1.1.1.1), encoded by YPDSF_0956 or YPDSF_1475.
- H2O + (3,4-dihydroxyphenyl)acetate + NAD(+) <-> H(+) + NADH(2-) + 3-hydroxyphenylacetate + dioxygen in the intracellular. 3-Hydroxyphenylacetate,NADH:oxygen oxidoreductase (3-hydroxylating) (EC 1.14.14.9), encoded by YPDSF_1353 or YPDSF_1354.
- 2 H(+) + NADH(2-) + (3E)-5-oxopent-3-ene-1,2,5-tricarboxylate <-> 5-Carboxymethyl-2-hydroxymuconic semialdehyde + H2O + NAD(+) in the intracellular. 5-carboxymethyl-2-hydroxymuconic-semialdehyde:NAD+ oxidoreductase (EC 1.1.1.312, 1.2.1.45, 1.2.1.60), encoded by YPDSF_1360.
- H(+) + H2O + dioxygen + L-tyrosine zwitterion <-> H(+) + NH4(+) + 3-(4-hydroxyphenyl)pyruvate + hydrogen peroxide in the intracellular. L-Tyrosine:oxygen oxidoreductase (deaminating) (EC 1.4.3.2), encoded by YPDSF_1429 or YPDSF_2285 or YPDSF_3650.
- 2-oxoglutarate + L-tyrosine zwitterion <-> 3-(4-hydroxyphenyl)pyruvate + L-glutamate in the intracellular. L-tyrosine:2-oxoglutarate aminotransferase (EC 2.6.1.1, 2.6.1.5, 2.6.1.57, 2.6.1.9), encoded by YPDSF_2285 or YPDSF_1429 or YPDSF_3650.
- pyruvate + L-tyrosine zwitterion <-> 3-(4-hydroxyphenyl)pyruvate + L-alanine zwitterion in the intracellular. L-tyrosine:pyruvate aminotransferase (EC 2.6.1.58), encoded by YPDSF_1429 or YPDSF_2285 or YPDSF_3650.
- 4-oxobutanoate + pyruvate <-> 4-hydroxy-2-ketopimelate in the intracellular. 4-hydroxy-2-oxo-heptandioate succinate semialdehyde-lyase (pyruvate-forming) (EC 4.1.2.-, 4.1.2.n4), encoded by YPDSF_1356.
- 2-oxohept-3-enedioate + H2O <-> 4-hydroxy-2-ketopimelate in the intracellular. R04895 (EC 4.2.1.-), encoded by YPDSF_1357.
- H2O + 2-Oxohept-3-enedioate <-> 4-hydroxy-2-ketopimelate in the intracellular. R04131 (EC 4.2.1.-), encoded by YPDSF_1357.
- H(+) + L-dopa zwitterion <-> CO(2) + dopamine in the intracellular. 3,4-Dihydroxy-L-phenylalanine carboxy-lyase (EC 4.1.1.25, 4.1.1.28), encoded by YPDSF_2502.
- H(+) + L-tyrosine zwitterion <-> CO(2) + tyramine in the intracellular. L-tyrosine carboxy-lyase (tyramine-forming) (EC 4.1.1.25, 4.1.1.28), encoded by YPDSF_2502.
- H(+) + 5-Carboxy-2-oxohept-3-enedioate <-> CO(2) + 2-oxohept-3-enedioate in the intracellular. 5-oxopent-3-ene-1,2,5-tricarboxylate carboxy-lyase (EC 4.1.1.68), encoded by YPDSF_1361 or YPDSF_1362.
- 2-oxohept-3-enedioate <-> 2-Oxohept-3-enedioate in the intracellular. R04134 (EC 5.3.3.-), encoded by YPDSF_1361 or YPDSF_1362.
- H(+) + CoA + p-Hydroxyphenylacetylglycine <-> glycine + 4-Hydroxyphenylacetyl-CoA in the intracellular. R04777 (EC 2.3.1.-), encoded by YPDSF_3378.
- (3E)-5-oxopent-3-ene-1,2,5-tricarboxylate <-> 5-Carboxy-2-oxohept-3-enedioate in the intracellular. 5-Carboxymethyl-2-hydroxymuconate delta2,delta4-2-oxo,delta3-isomerase (EC 5.3.3.10), encoded by YPDSF_1358.